EMBL GEMs Ardenticatena maritima 110S, a genome-scale metabolic model of Ardenticatena maritima 110S: subsystems with one or two reactions
The model file names no subsystems; reactions are grouped by the subsystem or pathway that their identifiers have in BiGG, VMH, KEGG or MetaCyc, so a group may be only a fragment of its pathway.

Glycolysis
- ATP + 2 H+ + 2-Dehydro-D-gluconate -> ADP + 6-Phospho-2-dehydro-D-gluconate in the cytosol. Dehydrogluconokinase (EC 2.7.1.13), no gene assigned.
- NADPH + 6-Phospho-2-dehydro-D-gluconate <-> 6-Phospho-D-gluconate + 2 H+ + NADP+ in the cytosol. Phosphogluconate 2 dehydrogenase (EC 1.1.1.43), encoded by WP_054491730.1.

Ubiquinone and other terpenoid-quinone biosynthesis
- 2-Oxoglutarate + H+ + Isochorismate -> 2-Succinyl-6-hydroxy-2,4-cyclohexadiene-1-carboxylate + CO2 + Pyruvate in the cytosol. 2 succinyl 6 hydroxy 2 4 cyclohexadiene 1 carboxylate synthase (EC 2.2.1.9, 2.5.1.64, 4.1.1.71), encoded by WP_054493093.1.

PHAs Metabolism
- (R)-3-Hydroxytetradecanoyl-[acyl-carrier protein] + CoA <-> Acyl carrier protein + (R)-3-hydroxytetradecanoyl-coa in the cytosol. 3 Hydroxyacyl ACPCoA Transacylase, no gene assigned.
- 3-Oxotetradecanoyl-CoA + H+ + NADPH <-> NADP+ + (R)-3-hydroxytetradecanoyl-coa in the cytosol. 3R  3 Hydroxyacyl CoANADP oxidoreductase (EC 1.1.1.36), no gene assigned.

Benzoate degradation
- CoA + 3-Oxoadipyl-CoA -> Acetyl-CoA + Succinyl-CoA in the cytosol. 3-oxoadipyl-CoA thiolase (EC 2.3.1.174), encoded by WP_054492156.1 or WP_054492240.1.

Propanoate metabolism
- ATP + CoA + Propionate (n-C3:0) -> AMP + Propanoyl-CoA + Diphosphate in the cytosol. Acetyl-CoA synthase (propionate) (EC 6.2.1.17), encoded by WP_054491556.1 or WP_054493025.1.

Pyruvate Met
- Acetyl phosphate + H2O -> Acetate + H+ + Phosphate in the cytosol. Acylphosphatase (2) (EC 3.6.1.7), encoded by WP_054494283.1.

Thiamine metabolism
- 5-amino-1-(5-phospho-D-ribosyl)imidazole + 2 H+ -> 4-Amino-5-hydroxymethyl-2-methylpyrimidine + Glycolaldehyde + Phosphate in the cytosol. 4 amino 5 hydroxymethyl 2 methylpyrimidine synthetase, encoded by WP_054491713.1.

IMP Biosynthesis
- 5-amino-1-(5-phospho-D-ribosyl)imidazole + CO2 <-> 5-amino-1-(5-phospho-D-ribosyl)imidazole-4-carboxylate + H+ in the cytosol. Phosphoribosylaminoimidazole carboxylase (EC 4.1.1.21), encoded by WP_054493446.1.

Glycerolipid metabolism
- D-Glyceraldehyde + H+ + NADPH -> Glycerol + NADP+ in the cytosol. Alcohol dehydrogenase  glycerol  NADP (EC 1.1.1.72), encoded by WP_054492047.1.
- D-Glyceraldehyde + H2O + NAD+ -> (R)-Glycerate + 2 H+ + NADH in the cytosol. D-Glyceraldehyde dehydrogenase (EC 1.2.1.3), encoded by WP_054494230.1.

Redox Metabolism
- Formaldehyde + H2O + NAD+ -> Formate + 2 H+ + NADH in the cytosol. Aldehyde dehydrogenase  formaldehyde  NAD (EC 1.2.1.46), encoded by WP_054494230.1.

Glycine, serine and threonine metabolism
- Betaine aldehyde + H2O + NAD+ -> Glycine betaine + 2 H+ + NADH in the cytosol. Betaine-aldehyde dehydrogenase (EC 1.2.1.8), encoded by WP_054494230.1.
- Glycine + H+ + Lipoylprotein -> CO2 + S Aminomethyldihydrolipoylprotein in the cytosol. Glycine-cleavage complex (EC 1.4.4.2), encoded by WP_054492104.1 and WP_054492106.1.

Starch and sucrose metabolism
- H2O + Cellobiose -> 2 D-Glucose in the cytosol. Beta-glucosidase (EC 3.2.1.74), encoded by WP_054492044.1 or WP_054492249.1.
- H2O + Maltose -> 2 D-Glucose in the cytosol. Alpha glucosidase (EC 3.2.1.20), encoded by WP_054492497.1.

Cellulose Metabolism
- 2 H2O + Cellulose (n=6 repeating units) -> 3 Cellobiose in the cytosol. Celluase, no gene assigned.

Other function
- Choline + FAD -> Betaine aldehyde + FADH2 in the cytosol. Choline dehydrogenase  FAD dependent (EC 1.1.99.1), no gene assigned.

Alternate Carbon and Nitrogen source, Amines and Polyamines Metabolism
- H2O + Choline sulfate -> Choline + H+ + Sulfate in the cytosol. CHOLINE-SULFATASE-RXN (EC 3.1.6.6), encoded by WP_054492682.1.

Lysine biosynthesis
- 2,3-Dihydrodipicolinate + H+ + NADH <-> NAD+ + 2,3,4,5-Tetrahydrodipicolinate in the cytosol. Dihydrodipicolinate reductase (NADH) reversible (EC 1.3.1.26), no gene assigned.

Folate biosynthesis
- Dihydroneopterin -> Glycolaldehyde + 2 Amino 4 hydroxy 6 hydroxymethyl 7 8 dihydropteridine in the cytosol. Dihydroneopterin aldolase, encoded by WP_054493502.1.
- 4-Aminobenzoate + 2 Amino 4 hydroxy 6 hydroxymethyl 7 8 dihydropteridine -> Dihydropteroate + H2O in the cytosol. Dihydropteroate synthase, encoded by WP_054493311.1.

Riboflavin metabolism
- GTP + 3 H2O -> Formate + 2 H+ + Diphosphate + 2 5 Diamino 6 hydroxy 4 5 phosphoribosylamino pyrimidine in the cytosol. GTP cyclohydrolase II, encoded by WP_054493055.1.
- H+ + H2O + 2 5 Diamino 6 hydroxy 4 5 phosphoribosylamino pyrimidine -> 5-Amino-6-(5'-phosphoribosylamino)uracil + Ammonium in the cytosol. Diaminohydroxyphosphoribosylaminopyrimidine deaminase, no gene assigned.

Polyprenyl Metabolism
- Farnesyl diphosphate + 7 Isopentenyl diphosphate -> 7 Diphosphate + All trans Decaprenyl diphosphate in the cytosol. Decaprenyl synthase (EC 2.5.1.91), encoded by WP_054492590.1.
- Isopentenyl diphosphate + All trans Decaprenyl diphosphate -> Diphosphate + Undecaprenyl diphosphate in the cytosol. Undecaprenyl-diphosphate synthase, encoded by WP_054492590.1.

Fatty acid synthesis
- Dodecanoyl-ACP (n-C12:0ACP) + 2 H+ + Malonyl-[acyl-carrier protein] + NADPH -> Acyl carrier protein + CO2 + H2O + NADP+ + Cis-tetradec-7-enoyl-[acyl-carrier protein] (n-C14:1) in the cytosol. Fatty acid biosynthesis (n-C14:1), no gene assigned.
- 3 H+ + Malonyl-[acyl-carrier protein] + 2 NADPH + Octadecanoyl-ACP (n-C18:0ACP) -> Acyl carrier protein + CO2 + H2O + 2 NADP+ + Eicosanoyl-ACP (n-C20:0) in the cytosol. Fatty acid biosynthesis (n-C20:0), no gene assigned.

Wood Ljungadhl Pathway
- CO2 + H+ + Ferredoxin (reduced form 4:2) -> Formate + Ferredoxin (oxidized form 4:2) in the cytosol. Formate Dehydrogenase(Ferredoxin dependent), encoded by WP_054494308.1.

Energy Metabolism
- 2 Fe3+ [extracellular space] + Ubiquinol [cytosol] -> 2 Fe2+ [extracellular space] + 2 H+ [extracellular space] + Ubiquinone [cytosol]. Quinon:iron(III) oxidoreductase, no gene assigned.
- 3 H+ [cytosol] + NADH [cytosol] + Ubiquinone [cytosol] -> NAD+ [cytosol] + 2 H+ [extracellular space] + Ubiquinol [cytosol]. NADH dehydrogenase, encoded by WP_054492979.1 or WP_054494291.1 or WP_054494293.1.

Respiratory chain
- NADP+ + Reduced ferredoxin <-> H+ + NADPH + Oxidized ferredoxin in the cytosol. FRDO (EC 1.18.1.2), no gene assigned.

One carbon pool by folate
- 5,6,7,8-Tetrahydrofolate + S Aminomethyldihydrolipoylprotein -> 5,10-Methylenetetrahydrofolate + Ammonium + Dihydrolipolprotein in the cytosol. Glycine cleavage complex (EC 2.1.2.10), encoded by WP_054492108.1 or (WP_054492107.1 and WP_054492108.1).

Putative Transporters
- D-Glucarate [extracellular space] + H+ [extracellular space] <-> D-Glucarate [cytosol] + H+ [cytosol]. D-glucarate transport via proton symport, reversible, encoded by WP_054491984.1.
- H+ [extracellular space] + Phenylpropanoate [extracellular space] <-> H+ [cytosol] + Phenylpropanoate [cytosol]. 3-phenylpropionate transport via proton symport, reversible, encoded by WP_082374178.1.

Glucan Metabolism
- 3 H2O + Beta-1,3/1,4-glucan (Barley, n=4, Glc beta1->3,4 Glc) -> 4 D-Glucose in the cytosol. Glucan hydrolysis by beta-1,4- and beta-1,3 glucosidase, encoded by WP_054492044.1 or WP_054492249.1 or WP_082373970.1.
- 5 H2O + Beta-1,3/1,4-glucan (Barley, n=6, Glc beta1->3,4 Glc) -> 6 D-Glucose in the cytosol. Glucan hydrolysis by beta-1,4- and beta-1,3 glucosidase, encoded by WP_054492044.1 or WP_054492249.1 or WP_082373970.1.

DGLU transport
- H+ [extracellular space] + D-Glutamate [extracellular space] -> D-Glutamate [cytosol] + H+ [cytosol]. D glutamate transport in via proton symport, no gene assigned.

Glyoxylate and dicarboxylate metabolism
- Glyoxylate + H2O + NAD+ -> 2 H+ + NADH + Oxalate in the cytosol. Glyoxylate oxidase, encoded by WP_054494230.1.
- Glyoxylate + H2O + O2 -> H+ + Hydrogen peroxide + Oxalate in the cytosol. Glyoxylate dehydrogenase (EC 1.2.3.5), encoded by WP_082373873.1.

Glyoxylate Metabolism
- Glyoxylate + H+ + NADH -> Glycolate + NAD+ in the cytosol. Glycolate dehydrogenase (NAD) (EC 1.1.1.79), encoded by WP_054491730.1.
- Glyoxylate + H+ + NADPH -> Glycolate + NADP+ in the cytosol. Glycolate dehydrogenase (NADP) (EC 1.1.1.79), encoded by WP_054491730.1.

Calvin cycle/Pentose phosphate pathway
- (R)-S-Lactoylglutathione <-> Reduced glutathione + Methylglyoxal in the cytosol. Glyoxalase I; Ni-dependent (EC 4.4.1.5), no gene assigned.

Glutathione metabolism
- 2 Reduced glutathione + Hydrogen peroxide -> Oxidized glutathione + 2 H2O in the cytosol. Glutathione peridoxase (EC 1.11.1.9), encoded by WP_082373713.1.

Butanoate metabolism
- CO2 + H2O <-> H+ + Bicarbonate in the cytosol. HCO3 equilibration reaction (EC 4.2.1.1), encoded by WP_054494295.1 (can also be spontaneous).

Tyrosine metabolism
- 2-Hydroxyhepta-2-4-dienedioate <-> 2-Oxohept-3-ene-1,7-dioate in the cytosol. 2-hydroxyhepta-2,4-diene-1,7-dioate isomerase, encoded by WP_054492168.1.
- H2O + 2-Oxohept-3-ene-1,7-dioate -> 2,4-Dihydroxyhept-2-enedioate in the cytosol. 2-oxo-hept-3-ene-1,7-dioate hydratase (EC 4.2.1.-), no gene assigned.

Citrate cycle (TCA cycle)
- Isocitrate + NAD+ <-> 2-Oxoglutarate + CO2 + NADH in the cytosol. Isocitrate dehydrogenase (NAD) (EC 1.1.1.41), encoded by WP_054491727.1.

Laminarine Metabolism
- H2O + Laminaribiose -> 2 D-Glucose in the cytosol. Laminaribiase, encoded by WP_054492044.1 or WP_054492249.1.
- 14 H2O + Laminarin (n=30 repeat units, beta -1,3 glc) -> 15 Laminaribiose in the extracellular space. Laminarinase (extracellular), encoded by WP_082373970.1.

Fructose and mannose metabolism
- GTP + H+ + D-Mannose 1-phosphate -> GDP-D-mannose + Diphosphate in the cytosol. Mannose 1 phosphate guanylyltransferase (EC 2.7.7.13), encoded by WP_054493355.1 or WP_082374338.1.
- NAD+ + D-Sorbitol -> D-Fructose + H+ + NADH in the cytosol. D sorbitol dehydrogenase  D fructose producing (EC 1.1.1.15), encoded by WP_054492483.1 or WP_054494087.1.

Photosynthesis
- H+ + NADPH + 0.5 O2 -> H2O + NADP+ in the cytosol. Mehler reaction (EC 1.6.3.2), encoded by WP_054493597.1.

Inositol phosphate metabolism
- D-Glucose 6-phosphate -> 1D-myo-Inositol 1-phosphate in the cytosol. Myo Inositol 1 phosphate synthase (EC 5.5.1.4), encoded by WP_054493267.1.

1 2 Propanediol Catabolism
- CoA + NAD+ + Propanal <-> H+ + NADH + Propanoyl-CoA in the cytosol. Methylmalonate-semialdehyde dehydrogenase (propanol) (EC 1.2.1.87), no gene assigned.

Nicotinate and nicotinamide metabolism
- H+ + Nicotinate + 5-Phospho-alpha-D-ribose 1-diphosphate -> Nicotinate D-ribonucleotide + Diphosphate in the cytosol. NAPRTase (EC 2.4.2.11), encoded by WP_054492436.1.

Biomass and maintenance functions
- ATP + H2O -> ADP + H+ + Phosphate in the cytosol. Nucleoside-triphosphatase (ATP) (EC 3.6.4.9), encoded by WP_054491790.1 or WP_082373935.1.
- ATP + H2O -> ADP + H+ + Phosphate in the cytosol. ATP maintenance requirement (EC 3.6.1.15, 3.6.1.3, 3.6.1.5), spontaneous (no gene).

Photorespiration/Glyoxylate Degredation
- H+ + Oxalate -> CO2 + Formate in the cytosol. Oxalate decarboxylase (EC 4.1.1.2), encoded by WP_054493481.1.

Gluconeogenesis
- H+ + Pyruvate + Lipoamide -> CO2 + S-Acetyldihydrolipoamide in the cytosol. Pyruvate dehydrogenase (lipoamide) (EC 1.2.4.1), encoded by WP_054494223.1.
- CoA + S-Acetyldihydrolipoamide <-> Acetyl-CoA + Dihydrolipoamide in the cytosol. Pyruvate dehydrogenase (dihydrolipoamide) reversible (EC 2.3.1.12), no gene assigned.

CoA Biosynthesis
- D-4'-Phosphopantothenate + ATP + L-Cysteine -> N-((R)-4-Phosphopantothenoyl)-L-cysteine + AMP + H+ + Diphosphate in the cytosol. 4'-Phosphopantothenate:L-cysteine ligase (EC 6.3.2.5), encoded by WP_054493233.1.

Vitamin B6 metabolism
- O2 + Pyridoxine -> Hydrogen peroxide + Pyridoxal in the cytosol. Pyridoxine oxidase (EC 1.4.3.5), encoded by WP_054491870.1.

ATP-driven transport
- ATP [cytosol] + H2O [cytosol] + Raffinose [extracellular space] -> ADP [cytosol] + H+ [cytosol] + Phosphate [cytosol] + Raffinose [cytosol]. Raffinose transport via ABC system (import), encoded by WP_054493179.1 and WP_054493180.1 and WP_082374274.1.
- ATP [cytosol] + H2O [cytosol] + L-Threonine [extracellular space] -> ADP [cytosol] + H+ [cytosol] + Phosphate [cytosol] + L-Threonine [cytosol]. L-threonine transport via ABC system, encoded by WP_054491988.1 and WP_054493391.1 and WP_054493394.1 and WP_054493402.1 and WP_082374320.1.

Raffinose Metabolism
- H2O + Raffinose -> D-Fructose + Melibiose in the cytosol. Raffinose hydrolyzing enzyme (EC 3.2.1.26), no gene assigned.

Pentose and glucuronate interconversions
- H+ [extracellular space] + Ribitol [extracellular space] -> H+ [cytosol] + Ribitol [cytosol]. Ribitol transport in via proton symporter, no gene assigned.
- NAD+ + Ribitol <-> H+ + NADH + D-Ribulose in the cytosol. Ribitol dehydrogenase (EC 1.1.1.56), encoded by WP_054493713.1.

Secondary transporters
- H+ [extracellular space] + D-Sorbitol [extracellular space] -> H+ [cytosol] + D-Sorbitol [cytosol]. D sorbitol transport in via proton symport, no gene assigned.

Cofactor Metabolism
- Fe2+ + Sirohydrochlorin 2 -> 2 H+ + Siroheme in the cytosol. SHCHF2, encoded by WP_054493408.1.

Glycogen and sucrose metabolism
- D-Fructose 6-phosphate + UDPglucose -> H+ + Sucrose 6-phosphate + UDP in the cytosol. Sucrose phosphate synthase (EC 2.4.1.14), encoded by WP_054492792.1.

Alanine, aspartate and glutamate metabolism
- Pyruvate + L-Serine <-> L-Alanine + Hydroxypyruvate in the cytosol. Serine-pyruvate aminotransferase (EC 2.6.1.51), no gene assigned.

Oxidoreduction of electron transfer metabolites
- H+ + NADPH + Succinyl-CoA <-> CoA + NADP+ + Succinic semialdehyde in the cytosol. Succinyl-coA reductase (NADPH) (EC 1.2.1.76), encoded by WP_054494230.1.

Lipopolysaccharide biosynthesis
- DTDP-L-rhamnose + NADP+ <-> DTDP-4-dehydro-6-deoxy-L-mannose + H+ + NADPH in the cytosol. DTDP-4-dehydrorhamnose reductase (EC 1.1.1.133), encoded by WP_054493499.1.

Cofactor and Prosthetic Group Metabolism
- Hydrogen peroxide + Reduced thioredoxin -> 2 H2O + Oxidized thioredoxin in the cytosol. Hydrogen peroxide reductase (thioredoxin) (EC 1.11.1.16), encoded by (WP_054491630.1 and WP_054493993.1) or (WP_054491995.1 and WP_054493993.1).

Glycine, serine, alanine, and threonine metabolism
- L-Allo-threonine -> Acetaldehyde + Glycine in the cytosol. L-allo-Threonine Aldolase (EC 4.1.2.5), encoded by WP_082374307.1 or WP_082374353.1 or WP_082374420.1.
- L-Threonine -> Acetaldehyde + Glycine in the cytosol. Threonine aldolase (EC 4.1.2.5), encoded by WP_082374353.1 or WP_082374420.1.

Nucleotide interconversion
- DUMP + Reduced FMN + 5,10-Methylenetetrahydrofolate -> DTMP + FMN + 5,6,7,8-Tetrahydrofolate in the cytosol. TMDSf (EC 2.1.1.45), no gene assigned.

Tryptophan metabolism
- 2-Oxoglutarate + L-Tryptophan <-> L-Glutamate + Indolepyruvate in the cytosol. Tryptophan transaminase (EC 2.6.1.27), encoded by WP_054492297.1 or WP_054493082.1 or WP_082374300.1.

Aromatic Compounds Degradation, Toluene Pathway
- H+ + NADH + O2 + Toluene -> H2O + NAD+ + Benzyl alcohol in the cytosol. Toluene monooxygenase  pWW0 (EC 1.14.13, 1.14.13.), no gene assigned.